Organism: Homo sapiens
Category: Metabolite Pathway / Metabolic

Description:
A triglyceride (TG, triacylglycerol, TAG, or triacylglyceride) is an ester derived from glycerol and three fatty acids. Triglycerides are the main constituents of body fat in humans and other animals, as well as vegetable fat. They are also present in the blood to enable the bidirectional transference of adipose fat and blood glucose from the liver, and are a major component of human skin oils. (Wikipedia) De novo biosynthesis of triglycerides is also known as the phosphatidic acid pathway, and it is mainly associated with the liver and adipose tissue. All membrane-localized enzymes are coloured dark green in the image. First, dihydroxyacetone phosphate (or glycerone phosphate) from glycolysis is used by the cytosolic enzyme glycerol-3-phosphate dehydrogenase [NAD(+)] to synthesize sn-glycerol 3-phosphate. Second, the mitochondrial outer membrane enzyme glycerol-3-phosphate acyltransferase esterifies an acyl-group to the sn-1 position of sn-glycerol 3-phosphate to form 1-acyl-sn-glycerol 3-phosphate (lysophosphatidic acid or LPA). The next three steps are localized to the endoplasmic reticulum membrane. The enzyme 1-acyl-sn-glycerol-3-phosphate acyltransferase converts LPA into phosphatidic acid (1,2-diacyl-sn-glycerol 3-phosphate) by esterifying an acyl-group to the sn-2 position of the glycerol backbone. Next, magnesium-dependent phosphatidate phosphatase catalyzes the conversion of phosphatidic acid into diacylglycerol. Last, the enzyme diacylglycerol O-acyltransferase synthesizes triacylglycerol from diacylglycerol and a fatty acyl-CoA.

Steps:
1. NADH + Dihydroxyacetone phosphate + Hydrogen Ion => NAD + Glycerol 3-phosphate; catalysed by Glycerol-3-phosphate dehydrogenase [NAD(+)], cytoplasmic (GPD1)
2. Tetradecanoyl-CoA + Glycerol 3-phosphate => Coenzyme A + LPA(14:0/0:0); catalysed by Glycerol-3-phosphate acyltransferase 1, mitochondrial (GPAM)
3. Tetracosanoyl-CoA + LPA(14:0/0:0) => Coenzyme A + PA(14:0/24:0); catalysed by 1-acyl-sn-glycerol-3-phosphate acyltransferase alpha (AGPAT1)
4. Water + PA(14:0/24:0) => DG(14:0/24:0/0:0) + Phosphate; catalysed by Phosphatidate phosphatase LPIN1 (LPIN1)
5. DG(14:0/24:0/0:0) + Myristoleoyl-CoA => Coenzyme A + TG(14:0/24:0/14:1(9Z)); catalysed by Diacylglycerol O-acyltransferase 1 (DGAT1)

Linked pathways:
Glycolysis via Dihydroxyacetone phosphate

Proteins:
Glycerol-3-phosphate acyltransferase 1, mitochondrial (GPAM, Q9HCL2); Glycerol-3-phosphate dehydrogenase [NAD(+)], cytoplasmic (GPD1, P21695); 1-acyl-sn-glycerol-3-phosphate acyltransferase alpha (AGPAT1, Q99943); Diacylglycerol O-acyltransferase 1 (DGAT1, O75907); Phosphatidate phosphatase LPIN1 (LPIN1, Q14693)

Metabolites:
Coenzyme A; DG(14:0/24:0/0:0); Dihydroxyacetone phosphate; Glycerol 3-phosphate; Hydrogen Ion; LPA(14:0/0:0); Myristoleoyl-CoA; NAD; NADH; PA(14:0/24:0); Phosphate; TG(14:0/24:0/14:1(9Z)); Tetracosanoyl-CoA; Tetradecanoyl-CoA; Water

References:
PMID 18238778, PMID 21873652, PMID 16214399, PMID 8944226, PMID 24549054, PMID 7772607, PMID 14702039, PMID 17974005

Pathway: De Novo Triacylglycerol Biosynthesis TG(14:0/24:0/14:1(9Z)) (SMP0016363, PW017238)